De Novo Triacylglycerol Biosynthesis TG(10:0/a-25:0/i-13:0) (SMP0108833, PW109876)

Organism: Bos taurus
Category: Metabolic
Propagated by homology from PW032953

Reactions
1. NADH + Dihydroxyacetone phosphate + Hydrogen Ion => NAD + Glycerol 3-phosphate; catalyst: Glycerol-3-phosphate dehydrogenase [NAD(+)], cytoplasmic (GPD1)
2. Decanoyl-CoA + Glycerol 3-phosphate => Coenzyme A + LPA(10:0/0:0); catalyst: Dihydroxyacetone phosphate acyltransferase (GNPAT)
3. Transport: LPA(10:0/0:0) [Mitochondrial Outer Membrane] => LPA(10:0/0:0) [Endoplasmic Reticulum Membrane]
4. Anteisopentacosanoyl-CoA + LPA(10:0/0:0) => Coenzyme A + PA(10:0/a-25:0); catalyst: 1-acyl-sn-glycerol-3-phosphate acyltransferase alpha (AGPAT1)
5. Water + PA(10:0/a-25:0) => DG(10:0/a-25:0/0:0) + Phosphate; catalyst: Lipin 1 (LPIN1)
6. Isotridecanoyl-CoA + DG(10:0/a-25:0/0:0) => Coenzyme A + TG(10:0/a-25:0/i-13:0); catalyst: Diacylglycerol O-acyltransferase 1 (DGAT1)

Linked pathways
Glycolysis via Dihydroxyacetone phosphate

Proteins
Glycerol-3-phosphate dehydrogenase [NAD(+)], cytoplasmic (GPD1, Q5EA88); Dihydroxyacetone phosphate acyltransferase (GNPAT, A4IF87); Lipin 1 (LPIN1, E1BPE8); Diacylglycerol O-acyltransferase 1 (DGAT1, Q8MK44); 1-acyl-sn-glycerol-3-phosphate acyltransferase alpha (AGPAT1, Q95JH2)

Metabolites
Anteisopentacosanoyl-CoA; Coenzyme A; DG(10:0/a-25:0/0:0); Decanoyl-CoA; Dihydroxyacetone phosphate; Glycerol 3-phosphate; Hydrogen Ion; Isotridecanoyl-CoA; LPA(10:0/0:0); NAD; NADH; PA(10:0/a-25:0); Phosphate; TG(10:0/a-25:0/i-13:0); Water

Summary
A triglyceride (TG, triacylglycerol, TAG, or triacylglyceride) is an ester derived from glycerol and three fatty acids. Triglycerides are the main constituents of body fat in humans and other animals, as well as vegetable fat. They are also present in the blood to enable the bidirectional transference of adipose fat and blood glucose from the liver, and are a major component of human skin oils (Wikipedia). De novo biosynthesis of triglycerides is also known as the phosphatidic acid pathway, and it is mainly associated with the liver and adipose tissue. All membrane-localized enzymes are coloured dark green in the image. First, dihydroxyacetone phosphate (or glycerone phosphate) from glycolysis is used by the cytosolic enzyme glycerol-3-phosphate dehydrogenase [NAD(+)] to synthesize sn-glycerol 3-phosphate. Second, the mitochondrial outer membrane enzyme glycerol-3-phosphate acyltransferase esterifies an acyl-group to the sn-1 position of sn-glycerol 3-phosphate to form 1-acyl-sn-glycerol 3-phosphate (lysophosphatidic acid or LPA). The next three steps are localized to the endoplasmic reticulum membrane. The enzyme 1-acyl-sn-glycerol-3-phosphate acyltransferase converts LPA into phosphatidic acid (1,2-diacyl-sn-glycerol 3-phosphate) by esterifying an acyl-group to the sn-2 position of the glycerol backbone. Next, magnesium-dependent phosphatidate phosphatase catalyzes the conversion of phosphatidic acid into diacylglycerol. Last, the enzyme diacylglycerol O-acyltransferase synthesizes triacylglycerol from diacylglycerol and a fatty acyl-CoA.

References
PMID 8944226